One subsystem of AGORA2 Clostridium botulinum Ba4 str 657, a genome-scale metabolic model of Clostridium botulinum Ba4 str 657, version 2.01: 11 reactions and 19 genes.

reaction | equation | compartment | EC | gene rule | PMID
glutamate racemase | D-Glutamate <-> L-glutamate | cytosol | 5.1.1.3 | 515621.3.4022.peg | -
L-Alanine Transaminase | 2-Oxoglutarate + L-alanine <-> L-glutamate + Pyruvate | cytosol | 2.6.1.2 | 515621.3.2196.peg | -
ATP:L-glutamate 1-phosphotransferase | ATP + L-glutamate + H+ <-> ADP + L-Glutamyl 1-phosphate | cytosol | - | CLJ_RS02755 or WP_003360477.1 | -
Glutamine Synthetase | ATP + L-glutamate + Ammonium -> ADP + L-glutamine + H+ + phosphate | cytosol | 6.3.1.2 | 515621.3.4023_20.peg | -
L-Glutamine:D-glutamyl-peptide 5-glutamyltransferase | D-Glutamyl-peptide + L-glutamine <-> 5-L-Glutamyl-D-glutamyl-peptide + Ammonium | cytosol | - | CLJ_RS13875 or WP_012720798.1 | -
glutaminase | L-glutamine + H2O -> L-glutamate + Ammonium | cytosol | 1.4.1.13, 1.4.7.1, 3.5.1.2, 3.5.1.38, 4.3.3.6, 6.3.4.2, 6.3.5.2, 6.3.5.4, 6.3.5.5 | 515621.3.3230.peg | -
Glutamate Decarboxylase | L-glutamate + H+ -> 4-Aminobutanoate + CO2 | cytosol | 4.1.1.15 | (CLJ_RS11620 or WP_003362859.1) or (CLJ_RS17710 or WP_003360141.1) | -
glutamate dehydrogenase (NAD) | L-glutamate + H2O + NAD+ -> 2-Oxoglutarate + H+ + NADH + Ammonium | cytosol | 1.4.1.4 | 515621.3.2203_6.peg | -
glutamate dehydrogenase (NADP) | L-glutamate + H2O + NADP+ <-> 2-Oxoglutarate + H+ + NADPH + Ammonium | cytosol | 1.4.1.4 | 515621.3.2203_2.peg | -
L-Glutamate:NADP+ oxidoreductase (transaminating) | 2 L-glutamate + NADP+ <-> 2-Oxoglutarate + L-glutamine + H+ + NADPH | cytosol | 1.4.1.13 | CLJ_RS16510 and (CLJ_RS09970 or CLJ_RS18700) | -
glutamate synthase (NADH2) | 2-Oxoglutarate + L-glutamine + H+ + NADH -> 2 L-glutamate + NAD+ | cytosol | 1.4.1.13 | 515621.3.3331_2.peg or 515621.3.3740_1.peg | -

Genes: 515621.3.2196.peg, CLJ_RS02755, WP_003360477.1, 515621.3.4023_20.peg, CLJ_RS11620, WP_003362859.1, CLJ_RS17710, WP_003360141.1, 515621.3.2203_6.peg, 515621.3.2203_2.peg, CLJ_RS13875, WP_012720798.1, 515621.3.3230.peg, CLJ_RS16510, CLJ_RS09970, CLJ_RS18700, 515621.3.4022.peg, 515621.3.3331_2.peg, 515621.3.3740_1.peg

Subsystem: Glutamate metabolism